Tyrosine Tryptophan and Phenylalanine Metabolism in an organism or community that the file does not name
Subsystem of aureme_model (pg42876/Project_DraftModels), a genome-scale metabolic model of an organism or community that the file does not name. It holds 15 reactions and 13 genes.

1. anthranilate synthase (ANS), EC 4.1.3.27
   chorismate + L-Glutamine -> Anthranilate + L-Glutamate + H+ + Pyruvate  (cytoplasm)
   Genes: tr|K2RD17|K2RD17_METFP and tr|K2R120|K2R120_METFP

2. anthranilate phosphoribosyltransferase (ANPRT), EC 2.4.2.18
   Anthranilate + 5-Phospho-alpha-D-ribose 1-diphosphate -> H+ + Diphosphate + N-(5-Phospho-D-ribosyl)anthranilate  (cytoplasm)
   Genes: tr|K2R112|K2R112_METFP

3. anthranilate synthase 2 (ANS2), EC 4.1.3.27
   chorismate + Ammonium -> Anthranilate + H2O + H+ + Pyruvate  (cytoplasm)
   Genes: tr|K2RD17|K2RD17_METFP and tr|K2R120|K2R120_METFP

4. Chorismate pyruvate lyase (CHRPL), EC 4.1.3.40
   chorismate -> 4-Hydroxybenzoate + Pyruvate  (cytoplasm)
   Genes: tr|K2RD17|K2RD17_METFP and tr|K2R120|K2R120_METFP

5. indole-3-glycerol-phosphate synthase (IGPS), EC 4.1.1.48
   1-(2-Carboxyphenylamino)-1-deoxy-D-ribulose 5-phosphate + H+ -> C'-(3-Indolyl)-glycerol 3-phosphate + CO2 + H2O  (cytoplasm)
   Genes: tr|K2R4U9|K2R4U9_METFP

6. tryptophan synthase (indoleglycerol phosphate) (TRPS3), EC 4.1.2.8, 4.2.1.20
   C'-(3-Indolyl)-glycerol 3-phosphate <-> Glyceraldehyde 3-phosphate + Indole  (cytoplasm)
   Genes: tr|K2RD08|K2RD08_METFP

7. indolepyruvate ferredoxin oxidoreductase (IOR), EC 1.2.7.8
   Coenzyme A + 2 ferredoxin (oxidized) 2[4Fe-4S] + Indolepyruvate <-> CO2 + 2 ferredoxin (reduced) 2[4Fe-4S] + H+ + S-2-(indol-3-yl)acetyl-CoA  (cytoplasm)
   Genes: tr|K2R0I2|K2R0I2_METFP and tr|K2Q9R2|K2Q9R2_METFP

8. indolepyruvate ferredoxin oxidoreductase (phenylpyvurate) (IOR2)
   Coenzyme A + 2 ferredoxin (oxidized) 2[4Fe-4S] + Phylloquinone <-> CO2 + 2 ferredoxin (reduced) 2[4Fe-4S] + H+ + Phenylacetyl-CoA  (cytoplasm)
   Genes: tr|K2R0I2|K2R0I2_METFP and tr|K2Q9R2|K2Q9R2_METFP

9. indolepyruvate ferredoxin oxidoreductase (hydroxyphenylpyvurate) (IOR3)
   3-(4-Hydroxyphenyl)pyruvate + Coenzyme A + 2 ferredoxin (oxidized) 2[4Fe-4S] <-> CO2 + 2 ferredoxin (reduced) 2[4Fe-4S] + H+ + 4-Hydroxyphenylacetyl-CoA  (cytoplasm)
   Genes: tr|K2R0I2|K2R0I2_METFP and tr|K2Q9R2|K2Q9R2_METFP

10. phenylacetate-CoA ligase (hydroxyphenylacetate) (PACCOAL2), EC 6.2.1.-, 6.2.1.30
   4-Hydroxyphenylacetate + ATP + Coenzyme A <-> AMP + H+ + 4-Hydroxyphenylacetyl-CoA + Diphosphate  (cytoplasm)
   Genes: tr|K2QED7|K2QED7_METFP and tr|K2RPK7|K2RPK7_METFP

11. phenylacetate-CoA ligase (PACCOAL), EC 6.2.1.30
   ATP + Coenzyme A + Phenylacetic acid <-> AMP + H+ + Phenylacetyl-CoA + Diphosphate  (cytoplasm)
   Genes: tr|K2QED7|K2QED7_METFP and tr|K2RPK7|K2RPK7_METFP

12. phenylacetate-CoA ligase (indoleacetate) (PACCOAL3), EC 6.2.1.30
   ATP + Coenzyme A + Indole-3-acetate <-> AMP + H+ + S-2-(indol-3-yl)acetyl-CoA + Diphosphate  (cytoplasm)
   Genes: tr|K2QED7|K2QED7_METFP and tr|K2RPK7|K2RPK7_METFP

13. Phenylalanyl-tRNA synthetase (PHETRS), EC 6.1.1.20
   ATP + L-Phenylalanine + tRNA(Phe) <-> AMP + H+ + L-Phenylalanyl-tRNA(Phe) + Diphosphate  (cytoplasm)
   Genes: tr|K2R1B1|K2R1B1_METFP and tr|K2RUI1|K2RUI1_METFP

14. Tryptophanyl-tRNA synthetase (TRPTRS), EC 6.1.1.2
   ATP + tRNA(Trp) + L-Tryptophan <-> AMP + H+ + Diphosphate + L-Tryptophanyl-tRNA(Trp)  (cytoplasm)
   Genes: tr|K2R2Q6|K2R2Q6_METFP

15. tyrosyl-tRNA synthetase (TYRTRS), EC 6.1.1.1
   ATP + tRNA(Tyr) + L-Tyrosine -> AMP + H+ + Diphosphate + L-Tyrosyl-tRNA(Tyr)  (cytoplasm)
   Genes: tr|K2RRN6|K2RRN6_METFP

Genes: tr|K2R112|K2R112_METFP, tr|K2RD17|K2RD17_METFP, tr|K2R120|K2R120_METFP, tr|K2R4U9|K2R4U9_METFP, tr|K2R0I2|K2R0I2_METFP, tr|K2Q9R2|K2Q9R2_METFP, tr|K2QED7|K2QED7_METFP, tr|K2RPK7|K2RPK7_METFP, tr|K2R1B1|K2R1B1_METFP, tr|K2RUI1|K2RUI1_METFP, tr|K2RD08|K2RD08_METFP, tr|K2R2Q6|K2R2Q6_METFP, tr|K2RRN6|K2RRN6_METFP